Path2Models BMID000000141301: Amino sugar and nucleotide sugar metabolism
Organism: Deinococcus proteolyticus (strain ATCC 35074 / DSM 20540 / JCM 6276 / NBRC 101906 / NCIMB 13154 / VKM Ac-1939 / CCM 2703)
20 reactions and 35 genes.
The model assigns no subsystems; reactions are grouped by the KEGG pathway of their KEGG reaction, so a group may be only a fragment of its pathway. Arrows are two-way because the pipeline did not curate directions.

1. UDP-glucose 4-epimerase, EC 5.1.3.2
   UDP-D-glucose(2-) <-> UDP-alpha-D-galactose  (intracellular)
   Genes: Deipr_1911 or Deipr_2580 or MetaCyc_GCFA_2637_MONOMER or MetaCyc_GCFA_2115_MONOMER or MetaCyc_GCFA_1965_MONOMER

2. UDP-N-acetyl-D-glucosamine 2-epimerase, EC 3.2.1.-, 3.2.1.183, 5.1.3.14
   H2O + UDP-N-acetyl-alpha-D-glucosamine(2-) <-> H(+) + UDP + N-acetyl-alpha-D-mannosamine  (intracellular)
   Genes: Deipr_0905 or Deipr_2060

3. N-Acetyl-D-glucosamine-6-phosphate amidohydrolase, EC 3.5.1.25
   H2O + N-acetyl-D-glucosamine 6-phosphate <-> acetate + 2-ammonio-2-deoxy-D-glucopyranose 6-phosphate(1-)  (intracellular)
   Genes: Deipr_2097 or MetaCyc_GCFA_2154_MONOMER

4. L-glutamine:D-fructose-6-phosphate isomerase (deaminating), EC 2.6.1.16
   L-glutamine zwitterion + beta-D-fructofuranose 6-phosphate(2-) <-> 2-ammonio-2-deoxy-D-glucopyranose 6-phosphate(1-) + L-glutamate  (intracellular)
   Genes: Deipr_1780 or Deipr_2098 or Deipr_1175 or MetaCyc_GCFA_2155_MONOMER or MetaCyc_GCFA_1828_MONOMER

5. D-Glucosamine 1-phosphate 1,6-phosphomutase, EC 5.4.2.10, 5.4.2.2
   alpha-D-glucosamine 1-phosphate(1-) <-> 2-ammonio-2-deoxy-D-glucopyranose 6-phosphate(1-)  (intracellular)
   Genes: Deipr_0811 or MetaCyc_GCFA_839_MONOMER

6. D-glucosamine-6-phosphate aminohydrolase (ketol isomerizing), EC 3.5.99.6
   H2O + 2-ammonio-2-deoxy-D-glucopyranose 6-phosphate(1-) <-> NH4(+) + beta-D-fructofuranose 6-phosphate(2-)  (intracellular)
   Genes: Deipr_1175 or Deipr_1780 or Deipr_2098

7. alpha-D-Glucose 6-phosphate ketol-isomerase, EC 5.3.1.9
   beta-D-fructofuranose 6-phosphate(2-) <-> alpha-D-glucose 6-phosphate(2-)  (intracellular)
   Genes: Deipr_0834 or MetaCyc_GCFA_862_MONOMER

8. alpha-D-Glucose 1-phosphate 1,6-phosphomutase, EC 5.4.2.10, 5.4.2.2, 5.4.2.5, 5.4.2.6, 5.4.2.8
   alpha-D-glucose 6-phosphate(2-) <-> alpha-D-glucose 1-phosphate(2-)  (intracellular)
   Genes: Deipr_1398 or MetaCyc_GCFA_1430_MONOMER

9. ATP:alpha-D-glucose-1-phosphate adenylyltransferase, EC 2.7.7.27
   H(+) + ATP + alpha-D-glucose 1-phosphate(2-) <-> diphosphate(3-) + ADP-D-glucose  (intracellular)
   Genes: Deipr_0111 or Deipr_0678 or MetaCyc_GCFA_121_MONOMER or MetaCyc_GCFA_699_MONOMER

10. UTP:N-acetyl-alpha-D-glucosamine-1-phosphate uridylyltransferase, EC 2.7.7.23
   H(+) + diphosphate(3-) + UDP-N-acetyl-alpha-D-glucosamine(2-) <-> H(+) + UTP (3-) + N-acetyl-alpha-D-glucosamine 1-phosphate(2-)  (intracellular)
   Genes: Deipr_0553 or MetaCyc_GCFA_573_MONOMER

11. Acetyl-CoA:D-glucosamine-1-phosphate N-acetyltransferase, EC 2.3.1.157
   H(+) + CoA + N-acetyl-alpha-D-glucosamine 1-phosphate(2-) <-> acetyl-CoA(4-) + alpha-D-glucosamine 1-phosphate(1-)  (intracellular)
   Genes: Deipr_0553 or MetaCyc_GCFA_573_MONOMER

12. acetyl-CoA:D-glucosamine-6-phosphate N-acetyltransferase, EC 2.3.1.4
   H(+) + CoA + N-acetyl-D-glucosamine 6-phosphate <-> acetyl-CoA(4-) + 2-ammonio-2-deoxy-D-glucopyranose 6-phosphate(1-)  (intracellular)
   Genes: Deipr_2097

13. Protein-N(pai)-phosphohistidine:sugar N(pai)-phosphotransferase, EC 2.7.1.69
   2 H(+) + 2-ammonio-2-deoxy-D-glucopyranose 6-phosphate(1-) + Protein histidine <-> 2-ammonio-2-deoxy-D-glucopyranose + Protein N(pi)-phospho-L-histidine  (intracellular)
   Genes: Deipr_2094

14. Polyphosphate:D-glucose 6-phosphotransferase, EC 2.7.1.63
   an oligophosphate + alpha-D-glucose <-> an oligophosphate + alpha-D-glucose 6-phosphate(2-)  (intracellular)
   Genes: Deipr_1279

15. ATP:alpha-D-glucose 6-phosphotransferase, EC 2.7.1.1, 2.7.1.2
   H(+) + alpha-D-glucose 6-phosphate(2-) + ADP <-> ATP + alpha-D-glucose  (intracellular)
   Genes: Deipr_1279

16. ATP:D-fructose 6-phosphotransferase, EC 2.7.1.1, 2.7.1.4
   H(+) + ADP + beta-D-fructofuranose 6-phosphate(2-) <-> beta-D-fructofuranose + ATP  (intracellular)
   Genes: Deipr_0945

17. UDP-N-acetyl-D-glucosamine 2-epimerase, EC 5.1.3.14
   UDP-N-acetyl-alpha-D-glucosamine(2-) <-> UDP-N-acetyl-alpha-D-mannosamine  (intracellular)
   Genes: Deipr_0905 or Deipr_2060 or MetaCyc_GCFA_2117_MONOMER or MetaCyc_GCFA_933_MONOMER

18. Phosphoenolpyruvate:UDP-N-acetyl-D-glucosamine 1-carboxyvinyl-transferase, EC 2.5.1.7
   UDP-N-acetyl-alpha-D-glucosamine(2-) + phosphoenolpyruvate <-> UDP-N-acetyl-3-O-(1-carboxylatovinyl)-alpha-D-glucosamine + phosphate  (intracellular)
   Genes: Deipr_0724 or MetaCyc_GCFA_746_MONOMER

19. UDP-N-acetylmuramate:NADP+ oxidoreductase, EC 1.1.1.158
   H(+) + NADH(2-) + UDP-N-acetyl-3-O-(1-carboxylatovinyl)-alpha-D-glucosamine <-> UDP-N-acetyl-alpha-D-muramate + NAD(+)  (intracellular)
   Genes: Deipr_1788

20. UDP-N-acetylmuramate:NADP+ oxidoreductase, EC 1.1.1.158
   H(+) + UDP-N-acetyl-3-O-(1-carboxylatovinyl)-alpha-D-glucosamine + NADPH <-> NADP(+) + UDP-N-acetyl-alpha-D-muramate  (intracellular)
   Genes: Deipr_1788 or MetaCyc_GCFA_1836_MONOMER